Gut microbiome atlas model msp_0005: Benzoate degradation
Organism: Escherichia coli (metagenomic species pangenome msp_0005)
7 reactions.
The model file names no subsystems; reactions are grouped by the subsystem or pathway that their identifiers have in BiGG, VMH, KEGG or MetaCyc, so a group may be only a fragment of its pathway.

reaction | equation | compartment | EC | gene rule | PMID
rxn00255: 4-Hydroxy-4-carboxymethyl-2-oxoglutarate pyruvate-lyase | 4-Carboxy-4-hydroxy-2-oxoadipate → Pyruvate + Oxaloacetate | cytosol | 4.1.3.17 | - | -
rxn00004: 4-Hydroxy-4-methyl-2-oxoglutarate pyruvate-lyase | 2 Pyruvate → Parapyruvate | cytosol | 4.1.3.17 | - | -
rxn00584: cis-1,2-dihydroxycyclohexa-3,5-diene-1-carboxylate:NAD+ | NAD + cis-1,2-dihydroxybenzoate → NADH + CO2 + Catechol | cytosol | 1.3.1.25 | - | -
rxn02483: 4-Carboxymuconolactone carboxy-lyase | H+ + 4-Carboxymuconolactone ⇌ CO2 + 3-oxoadipate-enol-lactone | cytosol | 4.1.1.44 | - | -
rxn02144: 4-Carboxymethylbut-3-en-4-olide enol-lactonohydrolase | H2O + 3-oxoadipate-enol-lactone → H+ + 3-Oxoadipate | cytosol | 3.1.1.24 | - | -
rxn03089: 2-Hydroxy-4-oxobutane-1,2,4-tricarboxylate 2,3-hydro-lyase | 4-Carboxy-4-hydroxy-2-oxoadipate ⇌ H2O + 4-Oxalomesaconate | cytosol | 4.2.1.83 | - | -
rxn03864 | NADH + H+ + 2-Oxocyclohexane-1-carbonyl-CoA → NAD + 2-Hydroxycyclohexane-1-carboxyl-CoA | cytosol | 1.1.1.- | - | -